Glycerophospholipid metabolism in an organism or community that the file does not name (part 1 of 2)
Subsystem of Psychrobacter_sp_S38_bc33_testmultiplegenomes (TheMEMOLab/SalmonMicrobialGenomeAtlas_SMGA), a genome-scale metabolic model of an organism or community that the file does not name. It holds 146 reactions and 18 genes.

1. diacylglycerol kinase (n-C12:0) (DAGK120)
   1,2-Diacyl-sn-glycerol (didodecanoyl, n-C12:0) + ATP => ADP + H+ + 1,2-didodecanoyl-sn-glycerol 3-phosphate  (cytosol)
   Genes: Psychrobacter_sp._S38_bc33__testmultiplegenomes.RAST.CDS.358

2. CDP-diacylglycerol synthetase (n-C12:0) (DASYN120), EC 2.7.7.41
   CTP + H+ + 1,2-didodecanoyl-sn-glycerol 3-phosphate => CDP-1,2-didodecanoylglycerol + Diphosphate  (cytosol)
   Genes: Psychrobacter_sp._S38_bc33__testmultiplegenomes.RAST.CDS.1909 or Psychrobacter_sp._S38_bc33__testmultiplegenomes.RAST.CDS.1782

3. Phosphatidylglycerol synthase (n-C12:0) (PGSA120), EC 2.7.8.5
   CDP-1,2-didodecanoylglycerol + Glycerol 3-phosphate => CMP + H+ + Phosphatidylglycerophosphate (didodecanoyl, n-C12:0)  (cytosol)
   Genes: Psychrobacter_sp._S38_bc33__testmultiplegenomes.RAST.CDS.1335

4. phosphatidylglycerol phosphate phosphatase (n-C14:0) (PGPP120), EC 3.1.3.27
   H2O + Phosphatidylglycerophosphate (didodecanoyl, n-C12:0) => Phosphatidylglycerol (didodecanoyl, n-C12:0) + phosphate  (cytosol)
   Genes: Psychrobacter_sp._S38_bc33__testmultiplegenomes.RAST.CDS.1011

5. Phosphatidylserine syntase (n-C12:0) (PSSA120), EC 2.7.8.8
   CDP-1,2-didodecanoylglycerol + L-serine => CMP + H+ + phosphatidylserine (didodecanoyl, n-C12:0)  (cytosol)
   Genes: Psychrobacter_sp._S38_bc33__testmultiplegenomes.RAST.CDS.1733

6. Phosphatidylserine decarboxylase (n-C12:0) (PSD120), EC 4.1.1.65
   H+ + phosphatidylserine (didodecanoyl, n-C12:0) => CO2 + phosphatidylethanolamine (didodecanoyl, n-C12:0)  (cytosol)
   Genes: Psychrobacter_sp._S38_bc33__testmultiplegenomes.RAST.CDS.836

7. diacylglycerol kinase (n-C14:0) (DAGK140)
   1,2-Diacyl-sn-glycerol (ditetradecanoyl, n-C14:0) + ATP => ADP + H+ + 1,2-ditetradecanoyl-sn-glycerol 3-phosphate  (cytosol)
   Genes: Psychrobacter_sp._S38_bc33__testmultiplegenomes.RAST.CDS.358

8. CDP-diacylglycerol synthetase (n-C14:0) (DASYN140), EC 2.7.7.41
   CTP + H+ + 1,2-ditetradecanoyl-sn-glycerol 3-phosphate => CDP-1,2-ditetradecanoylglycerol + Diphosphate  (cytosol)
   Genes: Psychrobacter_sp._S38_bc33__testmultiplegenomes.RAST.CDS.1909 or Psychrobacter_sp._S38_bc33__testmultiplegenomes.RAST.CDS.1782

9. Phosphatidylglycerol synthase (n-C14:0) (PGSA140)
   CDP-1,2-ditetradecanoylglycerol + Glycerol 3-phosphate => CMP + H+ + Phosphatidylglycerophosphate (ditetradecanoyl, n-C14:0)  (cytosol)
   Genes: Psychrobacter_sp._S38_bc33__testmultiplegenomes.RAST.CDS.1335

10. phosphatidylglycerol phosphate phosphatase (n-C14:0) (PGPP140)
   H2O + Phosphatidylglycerophosphate (ditetradecanoyl, n-C14:0) => Phosphatidylglycerol (ditetradecanoyl, n-C14:0) + phosphate  (cytosol)
   Genes: Psychrobacter_sp._S38_bc33__testmultiplegenomes.RAST.CDS.1011

11. Phosphatidylserine syntase (n-C14:0) (PSSA140)
   CDP-1,2-ditetradecanoylglycerol + L-serine => CMP + H+ + phosphatidylserine (ditetradecanoyl, n-C14:0)  (cytosol)
   Genes: Psychrobacter_sp._S38_bc33__testmultiplegenomes.RAST.CDS.1733

12. Phosphatidylserine decarboxylase (n-C14:0) (PSD140)
   H+ + phosphatidylserine (ditetradecanoyl, n-C14:0) => CO2 + phosphatidylethanolamine (ditetradecanoyl, n-C14:0)  (cytosol)
   Genes: Psychrobacter_sp._S38_bc33__testmultiplegenomes.RAST.CDS.836

13. diacylglycerol kinase (n-C14:1) (DAGK141)
   1,2-Diacyl-sn-glycerol (ditetradec-7-enoyl, n-C14:1) + ATP => ADP + H+ + 1,2-ditetradec-7-enoyl-sn-glycerol 3-phosphate  (cytosol)
   Genes: Psychrobacter_sp._S38_bc33__testmultiplegenomes.RAST.CDS.358

14. CDP-diacylglycerol synthetase (n-C14:1) (DASYN141), EC 2.7.7.41
   CTP + H+ + 1,2-ditetradec-7-enoyl-sn-glycerol 3-phosphate => CDP-1,2-ditetradec-7-enoylglycerol + Diphosphate  (cytosol)
   Genes: Psychrobacter_sp._S38_bc33__testmultiplegenomes.RAST.CDS.1782 or Psychrobacter_sp._S38_bc33__testmultiplegenomes.RAST.CDS.1909

15. Phosphatidylglycerol synthase (n-C14:1) (PGSA141)
   CDP-1,2-ditetradec-7-enoylglycerol + Glycerol 3-phosphate => CMP + H+ + Phosphatidylglycerophosphate (ditetradec-7-enoyl, n-C14:1)  (cytosol)
   Genes: Psychrobacter_sp._S38_bc33__testmultiplegenomes.RAST.CDS.1335

16. phosphatidylglycerol phosphate phosphatase (n-C14:1) (PGPP141)
   H2O + Phosphatidylglycerophosphate (ditetradec-7-enoyl, n-C14:1) => Phosphatidylglycerol (ditetradec-7-enoyl, n-C14:1) + phosphate  (cytosol)
   Genes: Psychrobacter_sp._S38_bc33__testmultiplegenomes.RAST.CDS.1011

17. Phosphatidylserine syntase (n-C14:1) (PSSA141)
   CDP-1,2-ditetradec-7-enoylglycerol + L-serine => CMP + H+ + phosphatidylserine (ditetradec-7-enoyl, n-C14:1)  (cytosol)
   Genes: Psychrobacter_sp._S38_bc33__testmultiplegenomes.RAST.CDS.1733

18. Phosphatidylserine decarboxylase (n-C14:1) (PSD141)
   H+ + phosphatidylserine (ditetradec-7-enoyl, n-C14:1) => CO2 + phosphatidylethanolamine (ditetradec-7-enoyl, n-C14:1)  (cytosol)
   Genes: Psychrobacter_sp._S38_bc33__testmultiplegenomes.RAST.CDS.836

19. diacylglycerol kinase (n-C16:0) (DAGK160), EC 2.7.1.107
   1,2-Diacyl-sn-glycerol (dihexadecanoyl, n-C16:0) + ATP => ADP + H+ + 1,2-dihexadecanoyl-sn-glycerol 3-phosphate  (cytosol)
   Genes: Psychrobacter_sp._S38_bc33__testmultiplegenomes.RAST.CDS.358

20. CDP-diacylglycerol synthetase (n-C16:0) (DASYN160), EC 2.7.7.41
   CTP + H+ + 1,2-dihexadecanoyl-sn-glycerol 3-phosphate => CDP-1,2-dihexadecanoylglycerol + Diphosphate  (cytosol)
   Genes: Psychrobacter_sp._S38_bc33__testmultiplegenomes.RAST.CDS.1909 or Psychrobacter_sp._S38_bc33__testmultiplegenomes.RAST.CDS.1782

21. Phosphatidylglycerol synthase (n-C16:0) (PGSA160), EC 2.7.8.5
   CDP-1,2-dihexadecanoylglycerol + Glycerol 3-phosphate => CMP + H+ + Phosphatidylglycerophosphate (dihexadecanoyl, n-C16:0)  (cytosol)
   Genes: Psychrobacter_sp._S38_bc33__testmultiplegenomes.RAST.CDS.1335

22. phosphatidylglycerol phosphate phosphatase (n-C16:0) (PGPP160), EC 3.1.3.27
   H2O + Phosphatidylglycerophosphate (dihexadecanoyl, n-C16:0) => Phosphatidylglycerol (dihexadecanoyl, n-C16:0) + phosphate  (cytosol)
   Genes: Psychrobacter_sp._S38_bc33__testmultiplegenomes.RAST.CDS.1011

23. Phosphatidylserine syntase (n-C16:0) (PSSA160), EC 2.7.8.8
   CDP-1,2-dihexadecanoylglycerol + L-serine => CMP + H+ + phosphatidylserine (dihexadecanoyl, n-C16:0)  (cytosol)
   Genes: Psychrobacter_sp._S38_bc33__testmultiplegenomes.RAST.CDS.1733

24. Phosphatidylserine decarboxylase (n-C16:0) (PSD160), EC 4.1.1.65
   H+ + phosphatidylserine (dihexadecanoyl, n-C16:0) => CO2 + phosphatidylethanolamine (dihexadecanoyl, n-C16:0)  (cytosol)
   Genes: Psychrobacter_sp._S38_bc33__testmultiplegenomes.RAST.CDS.836

25. diacylglycerol kinase (n-C16:1) (DAGK161)
   1,2-Diacyl-sn-glycerol (dihexadec-9-enoyl, n-C16:1) + ATP => ADP + H+ + 1,2-dihexadec-9-enoyl-sn-glycerol 3-phosphate  (cytosol)
   Genes: Psychrobacter_sp._S38_bc33__testmultiplegenomes.RAST.CDS.358

26. CDP-diacylglycerol synthetase (n-C16:1) (DASYN161), EC 2.7.7.41
   CTP + H+ + 1,2-dihexadec-9-enoyl-sn-glycerol 3-phosphate => CDP-1,2-dihexadec-9-enoylglycerol + Diphosphate  (cytosol)
   Genes: Psychrobacter_sp._S38_bc33__testmultiplegenomes.RAST.CDS.1782 or Psychrobacter_sp._S38_bc33__testmultiplegenomes.RAST.CDS.1909

27. Phosphatidylglycerol synthase (n-C16:1) (PGSA161), EC 2.7.8.5
   CDP-1,2-dihexadec-9-enoylglycerol + Glycerol 3-phosphate => CMP + H+ + Phosphatidylglycerophosphate (dihexadec-9-enoyl, n-C16:1)  (cytosol)
   Genes: Psychrobacter_sp._S38_bc33__testmultiplegenomes.RAST.CDS.1335

28. phosphatidylglycerol phosphate phosphatase (n-C16:1) (PGPP161), EC 3.1.3.27
   H2O + Phosphatidylglycerophosphate (dihexadec-9-enoyl, n-C16:1) => Phosphatidylglycerol (dihexadec-9-enoyl, n-C16:1) + phosphate  (cytosol)
   Genes: Psychrobacter_sp._S38_bc33__testmultiplegenomes.RAST.CDS.1011

29. Phosphatidylserine syntase (n-C16:1) (PSSA161), EC 2.7.8.8
   CDP-1,2-dihexadec-9-enoylglycerol + L-serine => CMP + H+ + phosphatidylserine (dihexadec-9-enoyl, n-C16:1)  (cytosol)
   Genes: Psychrobacter_sp._S38_bc33__testmultiplegenomes.RAST.CDS.1733

30. Phosphatidylserine decarboxylase (n-C16:1) (PSD161), EC 4.1.1.65
   H+ + phosphatidylserine (dihexadec-9-enoyl, n-C16:1) => CO2 + phosphatidylethanolamine (dihexadec-9enoyl, n-C16:1)  (cytosol)
   Genes: Psychrobacter_sp._S38_bc33__testmultiplegenomes.RAST.CDS.836

31. diacylglycerol kinase (n-C18:0) (DAGK180)
   1,2-Diacyl-sn-glycerol (dioctadecanoyl, n-C18:0) + ATP => ADP + H+ + 1,2-dioctadecanoyl-sn-glycerol 3-phosphate  (cytosol)
   Genes: Psychrobacter_sp._S38_bc33__testmultiplegenomes.RAST.CDS.358

32. CDP-diacylglycerol synthetase (n-C18:0) (DASYN180), EC 2.7.7.41
   CTP + H+ + 1,2-dioctadecanoyl-sn-glycerol 3-phosphate => CDP-1,2-dioctadecanoylglycerol + Diphosphate  (cytosol)
   Genes: Psychrobacter_sp._S38_bc33__testmultiplegenomes.RAST.CDS.1782 or Psychrobacter_sp._S38_bc33__testmultiplegenomes.RAST.CDS.1909

33. Phosphatidylglycerol synthase (n-C18:0) (PGSA180), EC 2.7.8.5
   CDP-1,2-dioctadecanoylglycerol + Glycerol 3-phosphate => CMP + H+ + Phosphatidylglycerophosphate (dioctadecanoyl, n-C18:0)  (cytosol)
   Genes: Psychrobacter_sp._S38_bc33__testmultiplegenomes.RAST.CDS.1335

34. phosphatidylglycerol phosphate phosphatase (n-C18:0) (PGPP180), EC 3.1.3.27
   H2O + Phosphatidylglycerophosphate (dioctadecanoyl, n-C18:0) => Phosphatidylglycerol (dioctadecanoyl, n-C18:0) + phosphate  (cytosol)
   Genes: Psychrobacter_sp._S38_bc33__testmultiplegenomes.RAST.CDS.1011

35. stearoyl-cardiolipin synthase (CLPNS180)
   2 Phosphatidylglycerol (dioctadecanoyl, n-C18:0) <=> cardiolipin (tetraoctadecanoyl, n-C18:0) + Glycerol  (cytosol)

36. Glycerol Kinase (GLYK), EC 2.7.1.30
   ATP + Glycerol => ADP + Glycerol 3-phosphate + H+  (cytosol)
   Genes: Psychrobacter_sp._S38_bc33__testmultiplegenomes.RAST.CDS.2090

37. glycerol-3-phosphate acyltransferase (C12:0) (G3PAT120), EC 2.3.1.15
   Dodecanoyl-ACP (n-C12:0ACP) + Glycerol 3-phosphate => 1-acyl-sn-glycerol 3-phosphate(2-) + acyl carrier protein  (cytosol)
   Genes: Psychrobacter_sp._S38_bc33__testmultiplegenomes.RAST.CDS.1258 or Psychrobacter_sp._S38_bc33__testmultiplegenomes.RAST.CDS.1687

38. Lysophospholipase L1 (2-acylglycerophosphotidate, n-C12:0) (LPLIPAL1A120)
   1-acyl-sn-glycerol 3-phosphate(2-) + H2O => laurate + Glycerol 3-phosphate + H+  (cytosol)
   Genes: Psychrobacter_sp._S38_bc33__testmultiplegenomes.RAST.CDS.195

39. glycerol-3-phosphate acyltransferase (C14:0) (G3PAT140), EC 2.3.1.15
   Glycerol 3-phosphate + Myristoyl-ACP (n-C14:0ACP) => 1-tetradecanoyl-sn-glycerol 3-phosphate + acyl carrier protein  (cytosol)
   Genes: Psychrobacter_sp._S38_bc33__testmultiplegenomes.RAST.CDS.1258

40. 1-tetradecanoyl-sn-glycerol 3-phosphate O-acyltransferase (n-C14:0) (AGPAT140), EC 2.3.1.51
   1-tetradecanoyl-sn-glycerol 3-phosphate + Myristoyl-ACP (n-C14:0ACP) => acyl carrier protein + 1,2-ditetradecanoyl-sn-glycerol 3-phosphate  (cytosol)
   Genes: Psychrobacter_sp._S38_bc33__testmultiplegenomes.RAST.CDS.1555

41. hexadecanoyl-ACP[acyl-carrier-protein] transferase (PMTCOATA)
   CoA + Palmitoyl-ACP (n-C16:0ACP) <=> acyl carrier protein + Palmitoyl-CoA (n-C16:0CoA)  (cytosol)
   Genes: Psychrobacter_sp._S38_bc33__testmultiplegenomes.RAST.CDS.1685

42. stearyl-ACP[acyl-carrier-protein] transferase (STCOATA)
   CoA + Octadecanoyl-ACP (n-C18:0ACP) <=> acyl carrier protein + Stearoyl-CoA (n-C18:0CoA)  (cytosol)
   Genes: Psychrobacter_sp._S38_bc33__testmultiplegenomes.RAST.CDS.1685

43. tetradecanoyl-ACP[acyl-carrier-protein] transferase (TDCOATA)
   CoA + Myristoyl-ACP (n-C14:0ACP) <=> acyl carrier protein + Tetradecanoyl-CoA (n-C14:0CoA)  (cytosol)
   Genes: Psychrobacter_sp._S38_bc33__testmultiplegenomes.RAST.CDS.1685

44. Lysophospholipase L1 (2-acylglycerophosphotidate, n-C14:0) (LPLIPAL1A140)
   1-tetradecanoyl-sn-glycerol 3-phosphate + H2O => Glycerol 3-phosphate + H+ + tetradecanoate (n-C14:0)  (cytosol)
   Genes: Psychrobacter_sp._S38_bc33__testmultiplegenomes.RAST.CDS.195

45. glycerol-3-phosphate acyltransferase (C14:1) (G3PAT141), EC 2.3.1.15
   Glycerol 3-phosphate + cis-tetradec-7-enoyl-[acyl-carrier protein] (n-C14:1) => 1-tetradec-7-enoyl-sn-glycerol 3-phosphate + acyl carrier protein  (cytosol)
   Genes: Psychrobacter_sp._S38_bc33__testmultiplegenomes.RAST.CDS.1258 or Psychrobacter_sp._S38_bc33__testmultiplegenomes.RAST.CDS.1687

46. Lysophospholipase L1 (2-acylglycerophosphotidate, n-C14:1) (LPLIPAL1A141)
   1-tetradec-7-enoyl-sn-glycerol 3-phosphate + H2O => Glycerol 3-phosphate + H+ + tetradecenoate (n-C14:1)  (cytosol)
   Genes: Psychrobacter_sp._S38_bc33__testmultiplegenomes.RAST.CDS.195

47. glycerol-3-phosphate acyltransferase (C16:0) (G3PAT160), EC 2.3.1.15
   Glycerol 3-phosphate + Palmitoyl-ACP (n-C16:0ACP) => 1-hexadecanoyl-sn-glycerol 3-phosphate + acyl carrier protein  (cytosol)
   Genes: Psychrobacter_sp._S38_bc33__testmultiplegenomes.RAST.CDS.1258 or Psychrobacter_sp._S38_bc33__testmultiplegenomes.RAST.CDS.1687

48. Lysophospholipase L1 (2-acylglycerophosphotidate, n-C16:0) (LPLIPAL1A160)
   1-hexadecanoyl-sn-glycerol 3-phosphate + H2O => Glycerol 3-phosphate + H+ + Hexadecanoate (n-C16:0)  (cytosol)
   Genes: Psychrobacter_sp._S38_bc33__testmultiplegenomes.RAST.CDS.195

49. glycerol-3-phosphate acyltransferase (C16:1) (G3PAT161), EC 2.3.1.15
   Glycerol 3-phosphate + cis-hexadec-9-enoyl-[acyl-carrier protein] (n-C16:1) => 1-hexadec-9-enoyl-sn-glycerol 3-phosphate + acyl carrier protein  (cytosol)
   Genes: Psychrobacter_sp._S38_bc33__testmultiplegenomes.RAST.CDS.1258

50. Lysophospholipase L1 (2-acylglycerophosphotidate, n-C16:1) (LPLIPAL1A161)
   1-hexadec-9-enoyl-sn-glycerol 3-phosphate + H2O => Glycerol 3-phosphate + H+ + Hexadecenoate (n-C16:1)  (cytosol)
   Genes: Psychrobacter_sp._S38_bc33__testmultiplegenomes.RAST.CDS.195

51. glycerol-3-phosphate acyltransferase (C18:0) (G3PAT180), EC 2.3.1.15
   Glycerol 3-phosphate + Octadecanoyl-ACP (n-C18:0ACP) => 1-octadecanoyl-sn-glycerol 3-phosphate + acyl carrier protein  (cytosol)
   Genes: Psychrobacter_sp._S38_bc33__testmultiplegenomes.RAST.CDS.1258

52. Lysophospholipase L1 (2-acylglycerophosphotidate, n-C18:0) (LPLIPAL1A180)
   1-octadecanoyl-sn-glycerol 3-phosphate + H2O => Glycerol 3-phosphate + H+ + octadecanoate (n-C18:0)  (cytosol)
   Genes: Psychrobacter_sp._S38_bc33__testmultiplegenomes.RAST.CDS.195

53. glycerol-3-phosphate acyltransferase (C18:1) (G3PAT181), EC 2.3.1.15
   Glycerol 3-phosphate + cis-octadec-11-enoyl-[acyl-carrier protein] (n-C18:1) => 1-octadec-11-enoyl-sn-glycerol 3-phosphate + acyl carrier protein  (cytosol)
   Genes: Psychrobacter_sp._S38_bc33__testmultiplegenomes.RAST.CDS.1258

54. 1-octadec-7-enoyl-sn-glycerol 3-phosphate O-acyltransferase (n-C18:1) (AGPAT181), EC 2.3.1.51
   1-octadec-11-enoyl-sn-glycerol 3-phosphate + cis-octadec-11-enoyl-[acyl-carrier protein] (n-C18:1) => acyl carrier protein + 1,2-dioctadec-11-enoyl-sn-glycerol 3-phosphate  (cytosol)
   Genes: Psychrobacter_sp._S38_bc33__testmultiplegenomes.RAST.CDS.1555

55. CDP-diacylglycerol synthetase (n-C18:1) (DASYN181), EC 2.7.7.41
   CTP + H+ + 1,2-dioctadec-11-enoyl-sn-glycerol 3-phosphate => CDP-1,2-dioctadec-11-enoylglycerol + Diphosphate  (cytosol)
   Genes: Psychrobacter_sp._S38_bc33__testmultiplegenomes.RAST.CDS.1909 or Psychrobacter_sp._S38_bc33__testmultiplegenomes.RAST.CDS.1782

56. Phosphatidylglycerol synthase (n-C18:1) (PGSA181), EC 2.7.8.5
   CDP-1,2-dioctadec-11-enoylglycerol + Glycerol 3-phosphate => CMP + H+ + Phosphatidylglycerophosphate (dioctadec-11-enoyl, n-C18:1)  (cytosol)
   Genes: Psychrobacter_sp._S38_bc33__testmultiplegenomes.RAST.CDS.1335

57. phosphatidylglycerol phosphate phosphatase (n-C18:1) (PGPP181), EC 3.1.3.27
   H2O + Phosphatidylglycerophosphate (dioctadec-11-enoyl, n-C18:1) => Phosphatidylglycerol (dioctadec-11-enoyl, n-C18:1) + phosphate  (cytosol)
   Genes: Psychrobacter_sp._S38_bc33__testmultiplegenomes.RAST.CDS.1011

58. Phosphatidylserine syntase (n-C18:1) (PSSA181), EC 2.7.8.8
   CDP-1,2-dioctadec-11-enoylglycerol + L-serine => CMP + H+ + phosphatidylserine (dioctadec-11-enoyl, n-C18:1)  (cytosol)
   Genes: Psychrobacter_sp._S38_bc33__testmultiplegenomes.RAST.CDS.1733

59. Phosphatidylserine decarboxylase (n-C18:1) (PSD181), EC 4.1.1.65
   H+ + phosphatidylserine (dioctadec-11-enoyl, n-C18:1) => CO2 + phosphatidylethanolamine (dioctadec-11-enoyl, n-C18:1)  (cytosol)
   Genes: Psychrobacter_sp._S38_bc33__testmultiplegenomes.RAST.CDS.836

60. Lysophospholipase L1 (2-acylglycerophosphotidate, n-C18:1) (LPLIPAL1A181)
   1-octadec-11-enoyl-sn-glycerol 3-phosphate + H2O => Glycerol 3-phosphate + H+ + octadecenoate (n-C18:1)  (cytosol)
   Genes: Psychrobacter_sp._S38_bc33__testmultiplegenomes.RAST.CDS.195

61. anteisopentadecanoyl-glycerol-3-phosphate O-acyltransferase (G3PATAI15)
   fa4coa,Anteiso-C15:0 CoA Anteisopentadecanoyl-CoA + Glycerol 3-phosphate + H+ => 1-anteisopentadecanoyl-sn-glycerol 3-phosphate (12-methyl-tetradecanoyl, anteiso-C15) + CoA  (cytosol)
   Genes: Psychrobacter_sp._S38_bc33__testmultiplegenomes.RAST.CDS.1258

62. anteisoheptadecanoyl-glycerol-3-phosphate O-acyltransferase (G3PATAI17)
   fa12coa,Anteiso-C17:0 CoA Anteisoheptadecanoyl-CoA + Glycerol 3-phosphate => 1-anteisoheptadecanoyl-sn-glycerol 3-phosphate (14-methyl-hexadecanoyl, anteiso-C17) + CoA  (cytosol)
   Genes: Psychrobacter_sp._S38_bc33__testmultiplegenomes.RAST.CDS.1258

63. isotetradecanoyl-glycerol-3-phosphate O-acyltransferase (G3PATI14)
   Glycerol 3-phosphate + H+ + fa1coa,Iso-C14:0 CoA Isotetradecanoyl-CoA => 1-isotetradecanoyl-sn-glycerol 3-phosphate (12-methyl-tridecanoyl, iso-C14) + CoA  (cytosol)
   Genes: Psychrobacter_sp._S38_bc33__testmultiplegenomes.RAST.CDS.1258

64. isopentadecanoyl-glycerol-3-phosphate O-acyltransferase (G3PATI15)
   Glycerol 3-phosphate + H+ + fa3coa,Iso-C15:0 CoA Isopentadecanoyl-CoA => 1-isopentadecanoyl-sn-glycerol 3-phosphate (13-methyl-tetradecanoyl, iso-C15) + CoA  (cytosol)
   Genes: Psychrobacter_sp._S38_bc33__testmultiplegenomes.RAST.CDS.1258

65. isohexadecanoyl-glycerol-3-phosphate O-acyltransferase (G3PATI16)
   Glycerol 3-phosphate + H+ + fa6coa,Iso-C16:0 CoA Isohexadecanoyl-CoA => 1-isohexadecanoyl-sn-glycerol 3-phosphate (14-methyl-pentadecanoyl, iso-C16) + CoA  (cytosol)
   Genes: Psychrobacter_sp._S38_bc33__testmultiplegenomes.RAST.CDS.1258

66. isoheptadecanoyl-glycerol-3-phosphate O-acyltransferase (G3PATI17)
   Glycerol 3-phosphate + fa11coa, Iso-C17:0 CoA Isoheptadecanoyl-CoA => 1-isoheptadecanoyl-sn-glycerol 3-phosphate (15-methyl-hexadecanoyl, iso-C17) + CoA  (cytosol)
   Genes: Psychrobacter_sp._S38_bc33__testmultiplegenomes.RAST.CDS.1258

67. Glycerol-3-Phosphate Dehydrogenase (NAD) (G3PD1), EC 1.1.1.8, 1.1.1.94
   Glycerol 3-phosphate + NAD+ <=> Dihydroxyacetone phosphate + H+ + NADH  (cytosol)
   Genes: Psychrobacter_sp._S38_bc33__testmultiplegenomes.RAST.CDS.2152

68. glycerol-3-phosphate dehydrogenase (NADP) (G3PD2), EC 1.1.1.94
   Glycerol 3-phosphate + NADP+ => Dihydroxyacetone phosphate + H+ + NADPH  (cytosol)
   Genes: Psychrobacter_sp._S38_bc33__testmultiplegenomes.RAST.CDS.2152

69. anteisopentadecanoyl-CDPdiacylglycerolsn-glycerol-3-phosphate 3-phosphatidyltransferase (PGSAAI15)
   CDP-1,2-dianteisopentadecanoylglycerol (12-methyl-tetradecanoyl, anteiso-C15) + Glycerol 3-phosphate => CMP + H+ + Phosphatidylglycerophosphate (12-methyl-tetradecanoyl, anteiso-C15)  (cytosol)
   Genes: Psychrobacter_sp._S38_bc33__testmultiplegenomes.RAST.CDS.1335

70. anteisopentadecanoyl-Phosphatidylglycerophosphate phosphohydrolase (PGPPAI15)
   H2O + Phosphatidylglycerophosphate (12-methyl-tetradecanoyl, anteiso-C15) => Phosphatidylglycerol (12-methyl-tetradecanoyl, anteiso-C15) + phosphate  (cytosol)
   Genes: Psychrobacter_sp._S38_bc33__testmultiplegenomes.RAST.CDS.1011

71. anteisoheptadecanoyl-CDPdiacylglycerolsn-glycerol-3-phosphate 3-phosphatidyltransferase (PGSAAI17)
   CDP-1,2-dianteisoheptadecanoylglycerol (14-methyl-hexadecanoyl, anteiso-C17) + Glycerol 3-phosphate => CMP + H+ + Phosphatidylglycerophosphate (14-methyl-hexadecanoyl, anteiso-C17)  (cytosol)
   Genes: Psychrobacter_sp._S38_bc33__testmultiplegenomes.RAST.CDS.1335

72. anteisoheptadecanoyl-Phosphatidylglycerophosphate phosphohydrolase (PGPPAI17)
   H2O + Phosphatidylglycerophosphate (14-methyl-hexadecanoyl, anteiso-C17) => Phosphatidylglycerol (14-methyl-hexadecanoyl, anteiso-C17) + phosphate  (cytosol)
   Genes: Psychrobacter_sp._S38_bc33__testmultiplegenomes.RAST.CDS.1011

73. isotetradecanoyl-CDPdiacylglycerolsn-glycerol-3-phosphate 3-phosphatidyltransferase (PGSAI14)
   CDP-1,2-diisotetradecanoylglycerol (12-methyl-tridecanoyl, iso-C14) + Glycerol 3-phosphate => CMP + H+ + Phosphatidylglycerophosphate (12-methyltridecanoyl, iso-C14)  (cytosol)
   Genes: Psychrobacter_sp._S38_bc33__testmultiplegenomes.RAST.CDS.1335

74. isotetradecanoyl-Phosphatidylglycerophosphate phosphohydrolase (PGPPI14)
   H2O + Phosphatidylglycerophosphate (12-methyltridecanoyl, iso-C14) => Phosphatidylglycerol (12-methyltridecanoyl, iso-C14) + phosphate  (cytosol)
   Genes: Psychrobacter_sp._S38_bc33__testmultiplegenomes.RAST.CDS.1011

75. isopentadecanoyl-CDPdiacylglycerolsn-glycerol-3-phosphate 3-phosphatidyltransferase (PGSAI15)
   CDP-1,2-diisopentadecanoylglycerol (13-methyl-tetradecanoyl, iso-C15) + Glycerol 3-phosphate => CMP + H+ + Phosphatidylglycerophosphate (13-methyltetradecanoyl, iso-C15)  (cytosol)
   Genes: Psychrobacter_sp._S38_bc33__testmultiplegenomes.RAST.CDS.1335